# Cardiolipin Biosynthesis CL(16:1(9Z)/18:1(9Z)/18:1(9Z)/22:6(4Z,7Z,10Z,13Z,16Z,19Z)) (SMP0093181, PW094202)

Organism: Rattus norvegicus
Category: Metabolic

## Steps
1. NADH + Dihydroxyacetone phosphate + Hydrogen Ion => NAD + Glycerol 3-phosphate; catalysed by Glycerol-3-phosphate dehydrogenase [NAD(+)], cytoplasmic (Gpd1l)
2. Palmitoleyl-CoA + Glycerol 3-phosphate => Coenzyme A + LPA(16:1(9Z)/0:0); catalysed by Glycerol-3-phosphate acyltransferase 2, mitochondrial (Gpat2)
3. LPA(16:1(9Z)/0:0) + Oleoyl-CoA => Coenzyme A + PA(16:1(9Z)/18:1(9Z)); catalysed by 1-acylglycerol-3-phosphate O-acyltransferase 1
4. Transport: PA(16:1(9Z)/18:1(9Z)) [Mitochondrial Outer Membrane] => PA(16:1(9Z)/18:1(9Z)) [Mitochondrial Inner Membrane]
5. PA(16:1(9Z)/18:1(9Z)) + Cytidine triphosphate => Pyrophosphate + CDP-DG(16:1(9Z)/18:1(9Z)); catalysed by Phosphatidate cytidylyltransferase (Cds2); EC 2.7.7.41
6. Glycerol 3-phosphate + CDP-DG(16:1(9Z)/18:1(9Z)) => Cytidine monophosphate + PGP(16:1(9Z)/18:1(9Z)); catalysed by CDP-diacylglycerol--glycerol-3-phosphate 3-phosphatidyltransferase (Pgs1); EC 2.7.8.5
7. Water + PGP(16:1(9Z)/18:1(9Z)) => PG(16:1(9Z)/18:1(9Z)) + Phosphate; catalysed by Phosphatidylglycerophosphatase and protein-tyrosine phosphatase 1 (Ptpmt1)
8. PG(16:1(9Z)/18:1(9Z)) + CDP-DG(18:1(9Z)/22:6(4Z,7Z,10Z,13Z,16Z,19Z)) => Cytidine monophosphate + CL(16:1(9Z)/18:1(9Z)/18:1(9Z)/22:6(4Z,7Z,10Z,13Z,16Z,19Z)); catalysed by Cardiolipin synthase (CMP-forming) (Crls1)

## Linked pathways
Glycolysis via Dihydroxyacetone phosphate

## Proteins
Phosphatidate cytidylyltransferase (Cds2, G3V8W2); Phosphatidylglycerophosphatase and protein-tyrosine phosphatase 1 (Ptpmt1, G3V7B6); CDP-diacylglycerol--glycerol-3-phosphate 3-phosphatidyltransferase (Pgs1, D4A5W8); Cardiolipin synthase (CMP-forming) (Crls1, Q5U2V5); Glycerol-3-phosphate dehydrogenase [NAD(+)] (Gpd1l, D3ZAP9); Glycerol-3-phosphate acyltransferase 2, mitochondrial (Gpat2, D3ZI76); 1-acylglycerol-3-phosphate O-acyltransferase 1

## Metabolites
CDP-DG(16:1(9Z)/18:1(9Z)); CDP-DG(18:1(9Z)/22:6(4Z,7Z,10Z,13Z,16Z,19Z)); CL(16:1(9Z)/18:1(9Z)/18:1(9Z)/22:6(4Z,7Z,10Z,13Z,16Z,19Z)); Coenzyme A; Cytidine monophosphate; Cytidine triphosphate; Dihydroxyacetone phosphate; Glycerol 3-phosphate; Hydrogen Ion; LPA(16:1(9Z)/0:0); NAD; NADH; Oleoyl-CoA; PA(16:1(9Z)/18:1(9Z)); PG(16:1(9Z)/18:1(9Z)); PGP(16:1(9Z)/18:1(9Z)); Palmitoleyl-CoA; Phosphate; Pyrophosphate; Water

## Summary
Cardiolipin (CL) is an important component of the inner mitochondrial membrane where it constitutes about 20% of the total lipid composition. It is essential for the optimal function of numerous enzymes that are involved in mitochondrial energy metabolism (Wikipedia). Cardiolipin biosynthesis occurs mainly in the mitochondria, but there also exists an alternative synthesis route for CDP-diacylglycerol that takes place in the endoplasmic reticulum. This second route may supplement this pathway. All membrane-localized enzymes are coloured dark green in the image. First, dihydroxyacetone phosphate (or glycerone phosphate) from glycolysis is used by the cytosolic enzyme glycerol-3-phosphate dehydrogenase [NAD(+)] to synthesize sn-glycerol 3-phosphate. Second, the mitochondrial outer membrane enzyme glycerol-3-phosphate acyltransferase esterifies an acyl-group to the sn-1 position of sn-glycerol 3-phosphate to form 1-acyl-sn-glycerol 3-phosphate (lysophosphatidic acid or LPA). Third, the enzyme 1-acyl-sn-glycerol-3-phosphate acyltransferase converts LPA into phosphatidic acid (PA or 1,2-diacyl-sn-glycerol 3-phosphate) by esterifying an acyl-group to the sn-2 position of the glycerol backbone. PA is then transferred to the inner mitochondrial membrane to continue cardiolipin synthesis. Fourth, magnesium-dependent phosphatidate cytidylyltransferase catalyzes the conversion of PA into CDP-diacylglycerol. Fifth, CDP-diacylglycerol--glycerol-3-phosphate 3-phosphatidyltransferase synthesizes phosphatidylglycerophosphate (PGP). Sixth, phosphatidylglycerophosphatase and protein-tyrosine phosphatase dephosphorylates PGP to form phosphatidylglycerol (PG). Last, cardiolipin synthase catalyzes the synthesis of cardiolipin by transferring a phosphatidyl group from a second CDP-diacylglycerol to PG. It requires a divalent metal cation cofactor.